One subsystem of AGORA2 Escherichia coli P0302308 13, a genome-scale metabolic model of Escherichia coli P0302308 13, version 2.01: 12 reactions and 10 genes.

1. 3-methyl-2-oxobutanoate hydroxymethyltransferase, EC 2.1.2.11
   3-methyl-2-oxobutanoate + H2O + 5,10-Methylenetetrahydrofolate => 2-Dehydropantoate + 5,6,7,8-Tetrahydrofolate  (cytosol)
   Genes: 1116161.3.555.peg
   MetaNetX MNXR3626

2. 2-dehydropantoate 2-reductase, EC 1.1.1.169
   2-Dehydropantoate + H+ + NADPH => NADP+ + (R)-Pantoate  (cytosol)
   Genes: 1116161.3.853.peg

3. pantothenate synthase, EC 6.3.2.1
   beta-alanine + ATP + (R)-Pantoate => AMP + H+ + (R)-Pantothenate + Diphosphate  (cytosol)
   Genes: 1116161.3.554.peg
   MetaNetX MNXR4088

4. Pantothenate Kinase, EC 2.7.1.33
   ATP + (R)-Pantothenate => D-4-Phosphopantothenate + ADP + H+  (cytosol)
   Genes: 1116161.3.4532_7.peg
   Rhea 16376; KEGG R03018; MetaNetX MNXR103050

5. Phosphopantothenate-Cysteine Ligase, EC 6.3.2.-, 6.3.2.5
   D-4-Phosphopantothenate + ATP + L-cysteine => N-((R)-4-Phosphopantothenoyl)-L-cysteine + AMP + H+ + Diphosphate  (cytosol)
   Genes: ECP030230813_RS21880
   Rhea 25159; KEGG R04230; MetaNetX MNXR103120

6. Phosphopantothenoylcysteine Decarboxylase, EC 4.1.1.36
   N-((R)-4-Phosphopantothenoyl)-L-cysteine + H+ => CO2 + Pantetheine 4-phosphate  (cytosol)
   Genes: 1116161.3.4210.peg
   Rhea 16796; KEGG R03269; MetaNetX MNXR103098

7. Phosphopantetheine Adenylyltransferase (Ec 2.7.7.3)
   ATP + H+ + Pantetheine 4-phosphate => Dephospho-CoA + Diphosphate  (cytosol)
   Genes: 1116161.3.4205_15.peg
   MetaNetX MNXR4514

8. Dephospho Coenzyme A Kinase, EC 2.7.1.24
   ATP + Dephospho-CoA => ADP + CoA + H+  (cytosol)
   Genes: 1116161.3.508_12.peg
   Rhea 18248; KEGG R00130; MetaNetX MNXR97762

9. ATP:Pantothenate 4-Phosphotransferase, EC 2.7.1.33
   ATP + pantetheine <=> ADP + H+ + Pantetheine 4-phosphate  (cytosol)
   Genes: 1116161.3.4532_7.peg
   MetaNetX MNXR5843

10. (R)-4-Phosphopantothenate:L-Cysteine Ligase Ec:6.3.2.5
   D-4-Phosphopantothenate + CTP + L-cysteine => N-((R)-4-Phosphopantothenoyl)-L-cysteine + CMP + H+ + Diphosphate  (cytosol)
   Genes: 1116161.3.4210.peg
   MetaNetX MNXR4400

11. acyl-carrier protein synthase, EC 2.7.8.7
   apoprotein + CoA => acyl carrier protein + H+ + adenosine 3,5-bismonophosphate(4-)  (cytosol)
   Genes: ECP030230813_RS15665
   MetaNetX MNXR81542

12. [acyl-carrier-protein] phosphodiesterase, EC 3.1.4.14
   acyl carrier protein + H2O => apoprotein + H+ + Pantetheine 4-phosphate  (cytosol)
   Genes: ECP030230813_RS04530
   MetaNetX MNXR81549

Subsystem: CoA synthesis